One subsystem of KBase model GCF_000317975.2, a genome-scale metabolic model of Carnobacterium maltaromaticum LMA28: 9 reactions and 13 genes.
The model file names no subsystems; reactions are grouped by the subsystem or pathway that their identifiers have in BiGG, VMH, KEGG or MetaCyc, so a group may be only a fragment of its pathway.

1. hydrogenase (ubiquinone-8: 2 protons), EC 1.18.99.1
   2 H+ [cytosol] + H2 [cytosol] + Ubiquinone-8 [cytosol] → 2 H+ [extracellular space] + Ubiquinol-8 [cytosol]
   Genes: BN424_RS04155

2. quinone reductase, EC 1.6.5.2, 1.6.5.3
   NADH + H+ + 2-Demethylmenaquinone 8 → NAD + 2-Demethylmenaquinol 8  (cytosol)
   Genes: BN424_RS03400 and BN424_RS11430 and BN424_RS03355 and BN424_RS04215 and BN424_RS07695

3. NADH dehydrogenase (demethylmenaquinone-8 & 2.8 protons), EC 1.6.5.3
   NADH [cytosol] + 3.8 H+ [cytosol] + 2-Demethylmenaquinone 8 [cytosol] ⇌ NAD [cytosol] + 2.8 H+ [extracellular space] + 2-Demethylmenaquinol 8 [cytosol]
   Genes: BN424_RS13175

4. lactate oxidation, EC 1.1.2.3
   L-Lactate + Ubiquinone-8 → Pyruvate + Ubiquinol-8  (cytosol)
   Genes: BN424_RS03585 and BN424_RS02125 and BN424_RS02815 and BN424_RS06360

5. NADH dehydrogenase (menaquinone-8 & 0 protons), EC 1.6.5.3
   NADH + H+ + Menaquinone 8 → NAD + Menaquinol 8  (cytosol)
   Genes: BN424_RS03400 and BN424_RS04215 and BN424_RS03355 and BN424_RS11430 and BN424_RS07695

6. cytochrome oxidase bd (menaquinol-8: 2 protons)
   0.5 O2 [cytosol] + 2 H+ [cytosol] + Menaquinol 8 [cytosol] → H2O [cytosol] + 2 H+ [extracellular space] + Menaquinone 8 [cytosol]
   Genes: BN424_RS04155 or BN424_RS04160

7. NADH dehydrogenase (menaquinone-8 & 2 protons), EC 1.6.5.3
   NADH [cytosol] + 3 H+ [cytosol] + Menaquinone 8 [cytosol] → NAD [cytosol] + 2 H+ [extracellular space] + Menaquinol 8 [cytosol]
   Genes: BN424_RS13175

8. glycerol-3-phosphate dehydrogenase (menaquinone-8), EC 1.1.99.5
   Glycerol-3-phosphate + Menaquinone 8 → Glycerone-phosphate + Menaquinol 8  (cytosol)
   Genes: BN424_RS04965

9. L-Lactate dehydrogenase (menaquinone), EC 1.1.2.3
   L-Lactate + Menaquinone 8 → Pyruvate + Menaquinol 8  (cytosol)
   Genes: BN424_RS02125 and BN424_RS03585 and BN424_RS02815 and BN424_RS06360

Subsystem: Oxidative Phosphorylation